Tetracycline biosynthesis in Haemophilus parasuis serovar 5 (strain SH0165)
Subsystem of Path2Models BMID000000140613, a genome-scale metabolic model of Haemophilus parasuis serovar 5 (strain SH0165). It holds 1 reaction and 4 genes.
The model assigns no subsystems; reactions are grouped by the KEGG pathway of their KEGG reaction, so a group may be only a fragment of its pathway. Arrows are two-way because the pipeline did not curate directions.

1. Acetyl-CoA:carbon-dioxide ligase (ADP-forming) (MNXR358_i), EC 6.4.1.2
   H(+) + malonyl-CoA(5-) + ADP + phosphate <=> acetyl-CoA(4-) + ATP + bicarbonate  (intracellular)
   Genes: HAPS_0400 or HAPS_1285 or HAPS_1286 or HAPS_2088

Genes: HAPS_0400, HAPS_1285, HAPS_1286, HAPS_2088